De Novo Triacylglycerol Biosynthesis TG(22:4(7Z,10Z,13Z,16Z)/20:1(11Z)/18:3(9Z,12Z,15Z)) (PW140048)

Organism: Mus musculus
Category: Metabolic
Propagated by homology from PW026184

Summary:
A triglyceride (TG, triacylglycerol, TAG, or triacylglyceride) is an ester derived from glycerol and three fatty acids. Triglycerides are the main constituents of body fat in humans and other animals, as well as vegetable fat. They are also present in the blood to enable the bidirectional transference of adipose fat and blood glucose from the liver, and are a major component of human skin oils. (Wikipedia) De novo biosynthesis of triglycerides is also known as the phosphatidic acid pathway, and it is mainly associated with the liver and adipose tissue. All membrane-localized enzymes are coloured dark green in the image. First, dihydroxyacetone phosphate (or glycerone phosphate) from glycolysis is used by the cytosolic enzyme glycerol-3-phosphate dehydrogenase [NAD(+)] to synthesize sn-glycerol 3-phosphate. Second, the mitochondrial outer membrane enzyme glycerol-3-phosphate acyltransferase esterifies an acyl-group to the sn-1 position of sn-glycerol 3-phosphate to form 1-acyl-sn-glycerol 3-phosphate (lysophosphatidic acid or LPA). The next three steps are localized to the endoplasmic reticulum membrane. The enzyme 1-acyl-sn-glycerol-3-phosphate acyltransferase converts LPA into phosphatidic acid (1,2-diacyl-sn-glycerol 3-phosphate) by esterifying an acyl-group to the sn-2 position of the glycerol backbone. Next, magnesium-dependent phosphatidate phosphatase catalyzes the conversion of phosphatidic acid into diacylglycerol. Last, the enzyme diacylglycerol O-acyltransferase synthesizes triacylglycerol from diacylglycerol and a fatty acyl-CoA.

Proteins:
Glycerol-3-phosphate dehydrogenase [NAD(+)], cytoplasmic (Gpd1, P13707); Glycerol-3-phosphate dehydrogenase [NAD(+)], cytoplasmic (Gpd1, Q5DTS5); Glycerol-3-phosphate acyltransferase; 1-acyl-sn-glycerol-3-phosphate acyltransferase

Genes in the diagram:
Gpam, Agpat1, Lpin1, Dgat1

Metabolites:
Adrenoyl-CoA; Coenzyme A; DG(22:4(7Z,10Z,13Z,16Z)/20:1(11Z)/0:0); Dihydroxyacetone phosphate; Glycerol 3-phosphate; Gondoyl-CoA; Hydrogen Ion; LysoPA(22:4(7Z,10Z,13Z,16Z)/0:0); NAD; NADH; PA(22:4(7Z,10Z,13Z,16Z)/20:1(11Z)); Phosphate; TG(22:4(7Z,10Z,13Z,16Z)/20:1(11Z)/18:3(9Z,12Z,15Z)); Water; α-Linolenoyl-CoA

Reactions among these elements:
1. Dihydroxyacetone phosphate + NADH => Glycerol 3-phosphate + NAD; catalyst: Glycerol-3-phosphate dehydrogenase [NAD(+)], cytoplasmic (Gpd1)
2. Adrenoyl-CoA + Glycerol 3-phosphate => Coenzyme A + LysoPA(22:4(7Z,10Z,13Z,16Z)/0:0); catalyst: Glycerol-3-phosphate acyltransferase (Gpam)
3. LysoPA(22:4(7Z,10Z,13Z,16Z)/0:0) + Gondoyl-CoA => Coenzyme A + PA(22:4(7Z,10Z,13Z,16Z)/20:1(11Z)); catalyst: 1-Acyl-sn-glycerol-3-phosphate acyltransferase
4. PA(22:4(7Z,10Z,13Z,16Z)/20:1(11Z)) + Water => DG(22:4(7Z,10Z,13Z,16Z)/20:1(11Z)/0:0) + Phosphate; catalyst: Phosphatidate phosphatase
5. DG(22:4(7Z,10Z,13Z,16Z)/20:1(11Z)/0:0) + α-Linolenoyl-CoA => TG(22:4(7Z,10Z,13Z,16Z)/20:1(11Z)/18:3(9Z,12Z,15Z)) + Coenzyme A; catalyst: Diacylglycerol O-acyltransferase